One subsystem of Gut microbiome atlas model msp_0277, a genome-scale metabolic model of [Eubacterium] sp. CAG:251 / [Clostridium] sp. A254.MGS-251 (metagenomic species pangenome msp_0277): 3 reactions.
The model file names no subsystems; reactions are grouped by the subsystem or pathway that their identifiers have in BiGG, VMH, KEGG or MetaCyc, so a group may be only a fragment of its pathway.

- H2O + Selenomethionine <=> NH3 + 2-Oxobutyrate + Methaneselenol in the cytosol. Selenomethionine methanethiol-lyase (deaminating) (EC 4.4.1.11), no gene assigned.
- H2O + Selenocystathionine => NH3 + Pyruvate + Selenohomocysteine in the cytosol. Selenocystathionine L-homocysteine-lyase (deaminating) (EC 4.4.1.8), no gene assigned.
- 3 NADPH + 3 H+ + Selenite => 3 H2O + 3 NADP + Selenide in the cytosol. Hydrogen selenide:NADP+ oxidoreductase (EC 1.8.1.-), no gene assigned.

Subsystem: Selenocompound metabolism